Path2Models BMID000000140857: Peptidoglycan biosynthesis
Organism: Lactococcus lactis subsp. lactis (strain IL1403)
14 reactions and 12 genes.
The model assigns no subsystems; reactions are grouped by the KEGG pathway of their KEGG reaction, so a group may be only a fragment of its pathway. Arrows are two-way because the pipeline did not curate directions.

- H(+) + UDP-N-acetylmuramoyl-L-alanyl-D-glutamyl-6-carboxy-L-lysyl-D-alanyl-D-alanine + ADP + phosphate <-> UDP-N-acetylmuramoyl-L-alanyl-D-gamma-glutamyl-meso-2,6-diaminoheptanedioate(4-) + ATP + D-alanyl-D-alanine in the intracellular. UDP-N-acetylmuramoyl-L-alanyl-D-glutamyl-meso-2,6-diaminoheptanedioate:D-alanyl-D-alanine ligase(ADP-forming) (EC 6.3.2.10, 6.3.2.15), encoded by L141766.
- H(+) + D-alanyl-D-alanine + ADP + phosphate <-> 2 D-alanine zwitterion + ATP in the intracellular. D-alanine:D-alanine ligase (ADP-forming) (EC 6.3.2.4), encoded by L140690.
- H(+) + ADP + UDP-N-acetyl-alpha-D-muramoyl-L-alanyl-gamma-D-glutamyl-L-lysyl-D-alanyl-D-alanine + phosphate <-> ATP + D-alanyl-D-alanine + UDP-N-acetylmuramoyl-L-alanyl-D-gamma-glutamyl-L-lysine(3-) in the intracellular. UDP-N-acetylmuramoyl-L-alanyl-D-glutamyl-L-lysine:alanyl-D-alanine ligase (ADP-forming) (EC 6.3.2.10), encoded by L141766.
- H(+) + UDP-N-acetylmuramoyl-L-alanyl-D-gamma-glutamyl-meso-2,6-diaminoheptanedioate(4-) + ADP + phosphate <-> ATP + meso-2,6-diaminopimelic acid dizwitterion + UDP-N-acetylmuramoyl-L-alanyl-D-glutamate(4-) in the intracellular. UDP-N-acetylmuramoyl-L-alanyl-D-glutamate:(L)-meso-2,6-diaminoheptanedioate gamma-ligase (ADP-forming) (EC 6.3.2.13), encoded by L114717 or L53929.
- H(+) + ADP + phosphate + UDP-N-acetylmuramoyl-L-alanyl-D-glutamate(4-) <-> UDP-N-acetylmuramoyl-L-alaninate(3-) + ATP + D-glutamate in the intracellular. UDP-N-acetylmuramoyl-L-alanine:D-glutamate ligase(ADP-forming) (EC 6.3.2.9), encoded by L0237.
- H(+) + UDP-N-acetylmuramoyl-L-alaninate(3-) + ADP + phosphate <-> ATP + L-alanine zwitterion + UDP-N-acetyl-alpha-D-muramate in the intracellular. UDP-N-acetylmuramate:L-alanine ligase (ADP-forming) (EC 6.3.2.8), encoded by L101678.
- H(+) + NADH(2-) + UDP-N-acetyl-3-O-(1-carboxylatovinyl)-alpha-D-glucosamine <-> UDP-N-acetyl-alpha-D-muramate + NAD(+) in the intracellular. UDP-N-acetylmuramate:NADP+ oxidoreductase (EC 1.1.1.158), encoded by L173881.
- H(+) + UDP-N-acetyl-3-O-(1-carboxylatovinyl)-alpha-D-glucosamine + NADPH <-> NADP(+) + UDP-N-acetyl-alpha-D-muramate in the intracellular. UDP-N-acetylmuramate:NADP+ oxidoreductase (EC 1.1.1.158), encoded by L173881.
- H2O + Undecaprenyl diphosphate <-> H(+) + ditrans,octacis-undecaprenyl phosphate + phosphate in the intracellular. undecaprenyl-diphosphate phosphohydrolase (EC 3.6.1.27), encoded by L58643.
- undecaprenyldiphosphonato-N-acetylmuramoyl-L-alanyl-D-gamma-glutamyl-L-lysyl-D-alanyl-D-alanine + UMP(2-) <-> UDP-N-acetyl-alpha-D-muramoyl-L-alanyl-gamma-D-glutamyl-L-lysyl-D-alanyl-D-alanine + ditrans,octacis-undecaprenyl phosphate in the intracellular. UDPMurAc(oyl-L-Ala-D-gamma-Glu-L-Lys-D-Ala-D-Ala):undecaprenyl-phosphate phospho-N-acetylmuramoyl-pentapeptide-transferase (EC 2.7.8.13), encoded by L91444.
- UDP-N-acetylmuramoyl-L-alanyl-D-glutamyl-6-carboxy-L-lysyl-D-alanyl-D-alanine + ditrans,octacis-undecaprenyl phosphate <-> N-acetylmuramoyl-L-alanyl-D-glutamyl-meso-2,6-diaminopimelyl-D-alanyl-D-alanine-diphosphoundecaprenol + UMP(2-) in the intracellular. UDP-N-acetylmuramoyl-L-alanyl-gamma-D-glutamyl-meso-2,6-diaminopimeloyl-D-alanyl-D-alanine:undecaprenyl-phosphate phospho-N-acetylmuramoyl-pentapeptide-transferase (EC 2.7.8.13), encoded by L91444.
- H(+) + N-acetylmuramoyl-L-alanyl-D-glutamyl-meso-2,6-diaminopimelyl-D-alanyl-D-alanine-diphosphoundecaprenyl-N-acetylglucosamine + UDP <-> N-acetylmuramoyl-L-alanyl-D-glutamyl-meso-2,6-diaminopimelyl-D-alanyl-D-alanine-diphosphoundecaprenol + UDP-N-acetyl-alpha-D-glucosamine(2-) in the intracellular. UDP-N-acetyl-D-glucosamine:undecaprenyl-diphospho-N-acetylmuramoyl-L-alanyl-gamma-D-glutamyl-meso-2,6-diaminopimeloyl-D-alanyl-D-alanine 4-beta-N-acetylglucosaminlytransferase (EC 2.4.1.227), encoded by L0238.
- UDP-N-acetyl-alpha-D-glucosamine(2-) + phosphoenolpyruvate <-> UDP-N-acetyl-3-O-(1-carboxylatovinyl)-alpha-D-glucosamine + phosphate in the intracellular. Phosphoenolpyruvate:UDP-N-acetyl-D-glucosamine 1-carboxyvinyl-transferase (EC 2.5.1.7), encoded by L113067 or L134243.
- H(+) + undecaprenyldiphosphonato-N-acetyl-(N-acetylglucosaminyl)muramoyl-L-alanyl-gamma-D-glutamyl-L-lysyl-D-alanyl-D-alanine + UDP <-> undecaprenyldiphosphonato-N-acetylmuramoyl-L-alanyl-D-gamma-glutamyl-L-lysyl-D-alanyl-D-alanine + UDP-N-acetyl-alpha-D-glucosamine(2-) in the intracellular. UDP-N-acetyl-D-glucosamine:N-acetyl-alpha-D-muramyl(oyl-L-Ala-gamma-D-Glu-L-Lys-D-Ala-D-Ala)-diphosphoundecaprenol 4-beta-N-acetylglucosaminlytransferase (EC 2.4.1.227), encoded by L0238.

Genes: L141766, L114717, L53929, L101678, L0237, L140690, L113067, L134243, L173881, L58643, L0238, L91444